Folate metabolism in Acinetobacter baumannii NIPH 1734
Subsystem of AGORA2 Acinetobacter baumannii NIPH 1734, a genome-scale metabolic model of Acinetobacter baumannii NIPH 1734, version 2.01. It holds 24 reactions and 20 genes.

1. 4-amino-4-deoxychorismate synthase (ADCS), EC 2.6.1.85
   chorismate + L-glutamine → 4-amino-4-deoxychorismate + L-glutamate  (cytosol)
   Genes: 1217644.3.1102_21.peg or 1217644.3.2987_22.peg

2. 4-aminobenzoate synthase (ADCL), EC 4.1.3.38
   4-amino-4-deoxychorismate → 4-Aminobenzoate + H+ + Pyruvate  (cytosol)
   Genes: 1217644.3.914.peg

3. dihydropteroate synthase (DHPS), EC 2.5.1.15
   2-Amino-4-hydroxy-6-hydroxymethyl-7,8-dihydropteridine + 4-Aminobenzoate → Dihydropteroate + H2O  (cytosol)
   Genes: F976_RS08760

4. dihydrofolate synthase (DHFS), EC 6.3.2.12
   ATP + Dihydropteroate + L-glutamate → ADP + 7,8-Dihydrofolate + H+ + phosphate  (cytosol)
   Genes: 1217644.3.602_11_19.peg

5. dihydrofolate reductase (DHFOR2), EC 1.5.1.3
   7,8-Dihydrofolate + NADP+ ⇌ Folate + NADPH  (cytosol)
   Genes: F976_RS20265

6. Dihydrofolate Reductase (DHFR), EC 1.5.1.3
   7,8-Dihydrofolate + H+ + NADPH ⇌ NADP+ + 5,6,7,8-Tetrahydrofolate  (cytosol)
   Genes: 1217644.3.3136_12.peg

7. TetrahydrofolateL-glutamate gamma-ligase (ADP-forming) (FPGS_tm), EC 6.3.2.17
   ATP + L-glutamate + 5,6,7,8-Tetrahydrofolate → ADP + H+ + phosphate + Tetrahydrofolyl-[Glu](2)  (cytosol)
   Genes: 1217644.3.602_11_19.peg

8. dihydropteroate synthase (FOLD3), EC 2.5.1.15
   2-Amino-4-hydroxy-6-hydroxymethyl-7,8-dihydropteridine diphosphate + 4-Aminobenzoate → Dihydropteroate + Diphosphate  (cytosol)
   Genes: 1217644.3.794.peg

9. Folylpolyglutamate Synthetase (10Fthf) (FPGS7), EC 6.3.2.17
   10-Formyltetrahydrofolate + ATP + 4 L-glutamate → 10-formyltetrahydrofolate-[Glu](5) + ADP + 3 H2O + H+ + phosphate  (cytosol)
   Genes: F976_RS07835 and F976_RS07835

10. alkaline phosphatase (Dihydroneopterin) (AKP1), EC 3.1.3.1
   7,8-dihydroneopterin 3-triphosphate(4-) + 3 H2O → Dihydroneopterin + 2 H+ + 3 phosphate  (cytosol)
   Genes: F976_RS20230

11. dihydroneopterin aldolase (DHNPA), EC 4.1.2.25
   Dihydroneopterin → 2-Amino-4-hydroxy-6-hydroxymethyl-7,8-dihydropteridine + glycolaldehyde  (cytosol)
   Genes: 1217644.3.1312_7.peg

12. 2-amino-4-hydroxy-6-hydroxymethyldihydropteridine diphosphokinase (HPPK), EC 2.7.6.3
   2-Amino-4-hydroxy-6-hydroxymethyl-7,8-dihydropteridine + ATP → 2-Amino-4-hydroxy-6-hydroxymethyl-7,8-dihydropteridine diphosphate + AMP + H+  (cytosol)
   Genes: 1217644.3.1313.peg or 1217644.3.3034.peg

13. Meso-diaminopimelate D-dehydrogenase (DAPMDH), EC 1.4.1.16
   meso-2,6-Diaminoheptanedioate + H2O + NADP+ ⇌ H+ + L-2-Amino-6-oxopimelate + NADPH + Ammonium  (cytosol)
   Genes: 1217644.3.843.peg

14. Dihydroneopterin triphosphate pyrophosphatase (DNTPPA), EC 3.6.1.-
   7,8-dihydroneopterin 3-triphosphate(4-) + H2O → Dihydroneopterin monophosphate + H+ + Diphosphate  (cytosol)

15. Dihydroneopterin monophosphate dephosphorylase (DNMPPA), EC 3.6.1.-
   Dihydroneopterin monophosphate + H2O → Dihydroneopterin + phosphate  (cytosol)

16. 5-Formethyltetrahydrofolate Cyclo-Ligase (FTHFCL), EC 6.3.3.2
   5-formyltetrahydrofolate(2-) + ATP → ADP + 5,10-Methenyltetrahydrofolate + phosphate  (cytosol)
   Genes: F976_RS17695

17. Methenyltetrahydrofolate Cyclohydrolase (MTHFC), EC 3.5.4.9
   H2O + 5,10-Methenyltetrahydrofolate ⇌ 10-Formyltetrahydrofolate + H+  (cytosol)
   Genes: F976_RS08790 and F976_RS08790

18. formyltetrahydrofolate deformylase (FTHFD), EC 3.5.1.10
   10-Formyltetrahydrofolate + H2O → Formate + H+ + 5,6,7,8-Tetrahydrofolate  (cytosol)
   Genes: F976_RS20295

19. Methylenetetrahydrofolate Dehydrogenase (NADP) (MTHFD), EC 1.5.1.5
   5,10-Methylenetetrahydrofolate + NADP+ ⇌ 5,10-Methenyltetrahydrofolate + NADPH  (cytosol)
   Genes: F976_RS08790 and F976_RS08790

20. methylenetetrahydrofolate reductase NADPH2 (METFR), EC 1.5.1.20
   5-Methyltetrahydrofolate + NADP+ ⇌ 2 H+ + 5,10-Methylenetetrahydrofolate + NADPH  (cytosol)
   Genes: F976_RS13555 or F976_RS10345

21. GTP 7, 8-8, 9-Dihydrolase (r0120), EC 3.5.4.16
   GTP + H2O → Formamidopyrimidine nucleoside triphosphate  (cytosol)
   Genes: F976_RS10200

22. Formamidopyrimidine Nucleoside Triphosphate 7, 8-8, 9-Dihydrolase (r0775), EC 3.5.4.16
   Formamidopyrimidine nucleoside triphosphate + H2O → 2,5-Diaminopyrimidine nucleoside triphosphate + Formate + H+  (cytosol)
   Genes: F976_RS10200

23. GTP 7, 8-8, 9-Dihydrolase (r0777), EC 3.5.4.16
   2,5-Diaminopyrimidine nucleoside triphosphate → 2,5-Diamino-6-(5-triphosphoryl-3,4-trihydroxy-2-oxopentyl)- amino-4-oxopyrimidine  (cytosol)
   Genes: F976_RS10200

24. 2-Amino-4-Hydroxy-6- (Erythro-1, 2, 3-Trihydroxypropyl) Dihydropteridine Triphosphate 7, 8-8, 9-Dihydrolase (r0708), EC 3.5.4.16
   7,8-dihydroneopterin 3-triphosphate(4-) + H2O → 2,5-Diamino-6-(5-triphosphoryl-3,4-trihydroxy-2-oxopentyl)- amino-4-oxopyrimidine  (cytosol)
   Genes: F976_RS10200

Genes: 1217644.3.914.peg, 1217644.3.1102_21.peg, 1217644.3.2987_22.peg, F976_RS20230, 1217644.3.843.peg, F976_RS20265, 1217644.3.3136_12.peg, 1217644.3.602_11_19.peg, 1217644.3.1312_7.peg, F976_RS08760, 1217644.3.794.peg, F976_RS07835, F976_RS17695, F976_RS20295, 1217644.3.1313.peg, 1217644.3.3034.peg, F976_RS13555, F976_RS10345, F976_RS08790, F976_RS10200